AGORA 1.03 Exiguobacterium aurantiacum DSM 6208: Pyrimidine catabolism
Organism: Exiguobacterium aurantiacum DSM 6208
12 reactions and 9 genes.

- dCTP + 2 Water => dUMP + Ammonium + Diphosphate in the cytosol. dCTP aminohydrolase (dUMP-forming), encoded by g.241173.CDS.981 or g.241173.CDS.2487.
- dUMP + Water => Deoxyuridine + hydrogenphosphate in the cytosol. 5-Nucleotidase (dUMP) (EC 3.1.3.5, 3.1.3.89), encoded by g.241173.CDS.187 or g.241173.CDS.1051.
- dUTP + Water => dUMP + proton + Diphosphate in the cytosol. DUTP Diphosphatase (EC 3.6.1.-, 3.6.1.23, 3.6.1.9), encoded by g.241173.CDS.323 or g.241173.CDS.1691.
- Water + UMP => hydrogenphosphate + Uridine in the cytosol. 5-Nucleotidase (UMP) (EC 3.1.3.5), encoded by g.241173.CDS.187 or g.241173.CDS.1051.
- hydrogenphosphate + Uridine <=> alpha-D-Ribose 1-phosphate + uracil in the cytosol. Pyrimidine-Nucleoside Phosphorylase (Uracil) (EC 2.4.2.2, 2.4.2.3), encoded by g.241173.CDS.949.
- cytosine + alpha-D-Ribose 1-phosphate <=> Cytidine + hydrogenphosphate in the cytosol. pyrimidine nucleoside phosphorylase cytosine, encoded by g.241173.CDS.949.
- Cytidine + Water + proton => Ammonium + Uridine in the cytosol. Cytidine Deaminase (EC 3.5.4.5), encoded by (g.241173.CDS.2487 or g.241173.CDS.981) or g.241173.CDS.1605.
- CMP + Water => Cytidine + hydrogenphosphate in the cytosol. 5-Nucleotidase (CMP) (EC 3.1.3.5, 3.1.3.91), encoded by g.241173.CDS.1051 or g.241173.CDS.187.
- dTMP + Water => hydrogenphosphate + Thymidine in the cytosol. 5-Nucleotidase (dTMP) (EC 3.1.3.35, 3.1.3.5, 3.1.3.89), encoded by g.241173.CDS.187 or g.241173.CDS.1051.
- Deoxycytidine + Water + proton => Deoxyuridine + Ammonium in the cytosol. Deoxycytidine Deaminase (EC 3.5.4.5), encoded by (g.241173.CDS.2487 or g.241173.CDS.981) or g.241173.CDS.1605.
- dCMP + Water => Deoxycytidine + hydrogenphosphate in the cytosol. 5-Nucleotidase (dCMP) (EC 3.1.3.5, 3.1.3.89), encoded by g.241173.CDS.187 or g.241173.CDS.1051.
- ATP + Deoxycytidine => ADP + dCMP + proton in the cytosol. ATP:Deoxycitidine 5-Phosphotransferase, encoded by g.241173.CDS.135.